Pathway: Propanoate metabolism - Psychrobacter sp. KFRI-CH2-11
KEGG pathway psyk00640
Organism: Psychrobacter sp. KFRI-CH2-11 (Prokaryotes > Bacteria > other Gammaproteobacteria > Psychrobacter)
The steps and any description are KEGG's general ones. This genome's genes are matched to them by orthology.
Class: Metabolism > Carbohydrate metabolism

## Methylcitrate cycle (module M00982, complete in this genome)
(1) Oxaloacetate + Propanoyl-CoA <=> 2-Methylcitrate. 2-Methylcitrate + CoA <=> Propanoyl-CoA + Oxaloacetate + H2O (R00931, EC 2.3.3.5). Catalysed by 2-methylcitrate synthase: prpC (AADH33_06765).
(2) 2-Methylcitrate => 2-Methyl-trans-aconitate. 2-Methylcitrate <=> 2-Methyl-trans-aconitate + H2O (R11263, EC 4.2.1.117). Catalysed by 2-methylcitrate dehydratase (2-methyl-trans-aconitate forming): acnD (AADH33_06760).
(3) 2-Methyl-trans-aconitate <=> (Z)-But-2-ene-1,2,3-tricarboxylate (R11264, EC 5.3.3.-). Catalysed by 2-methylaconitate isomerase: prpF (AADH33_06745).
- Alternative to steps 2-3: 2-Methylcitrate => (Z)-But-2-ene-1,2,3-tricarboxylate. 2-Methylcitrate <=> (Z)-But-2-ene-1,2,3-tricarboxylate + H2O (R04424, EC 4.2.1.79). Catalysed by 2-methylcitrate dehydratase: AADH33_06735.
(4) (Z)-But-2-ene-1,2,3-tricarboxylate <=> (2S,3R)-3-Hydroxybutane-1,2,3-tricarboxylate. (2S,3R)-3-Hydroxybutane-1,2,3-tricarboxylate <=> (Z)-But-2-ene-1,2,3-tricarboxylate + H2O (R04425, EC 4.2.1.99). Catalysed by aconitate hydratase 2 / 2-methylisocitrate dehydratase: acnB (AADH33_08900); aconitate hydratase A / 2-methylisocitrate dehydratase: acnA (AADH33_00660).
(5) (2S,3R)-3-Hydroxybutane-1,2,3-tricarboxylate <=> Succinate. (2S,3R)-3-Hydroxybutane-1,2,3-tricarboxylate <=> Pyruvate + Succinate (R00409, EC 4.1.3.30). Catalysed by isocitrate/methylisocitrate lyase: AADH33_03235; methylisocitrate lyase: prpB (AADH33_06770).
(6) Succinate => Fumarate. Quinone + Succinate <=> Hydroquinone + Fumarate (R02164, EC 1.3.5.1). Catalysed by succinate dehydrogenase flavoprotein subunit: sdhA (AADH33_12355); succinate dehydrogenase iron-sulfur subunit: AADH33_12350; succinate dehydrogenase cytochrome b subunit: sdhC (AADH33_12365); succinate dehydrogenase membrane anchor subunit: sdhD (AADH33_12360).
(7) Fumarate => (S)-Malate. (S)-Malate <=> Fumarate + H2O (R01082, EC 4.2.1.2). Catalysed by fumarate hydratase, class II: fumC (AADH33_03075).
(8) (S)-Malate => Oxaloacetate. (S)-Malate + NAD+ <=> Oxaloacetate + NADH + H+ (R00342, EC 1.1.1.37). Catalysed by malate dehydrogenase: AADH33_02340.

## Further reactions
- Propenoyl-CoA <=> 3-Hydroxypropionyl-CoA. 3-Hydroxypropionyl-CoA <=> Propenoyl-CoA + H2O (R03045, EC 4.2.1.17). Catalysed by 3-hydroxyacyl-CoA dehydrogenase / enoyl-CoA hydratase / 3-hydroxybutyryl-CoA epimerase: AADH33_08230; 3-hydroxyacyl-CoA dehydrogenase / enoyl-CoA hydratase / 3-hydroxybutyryl-CoA epimerase / enoyl-CoA isomerase: fadB (AADH33_01400).
- 3-Oxopropanoate => Acetyl-CoA. 3-Oxopropanoate + CoA + NAD+ <=> Acetyl-CoA + CO2 + NADH + H+ (R00705, EC 1.2.1.18, 1.2.1.27). Catalysed by malonate-semialdehyde dehydrogenase (acetylating) / methylmalonate-semialdehyde dehydrogenase: AADH33_07720.
- 3-Oxopropanoate => Acetyl-CoA. 3-Oxopropanoate + CoA + NADP+ <=> Acetyl-CoA + CO2 + NADPH + H+ (R00706, EC 1.2.1.18). Catalysed by malonate-semialdehyde dehydrogenase (acetylating) / methylmalonate-semialdehyde dehydrogenase: AADH33_07720.
- Propanoyl-CoA <=> Propionyladenylate. Propionyladenylate + CoA <=> AMP + Propanoyl-CoA (R00926, EC 6.2.1.1, 6.2.1.17). Catalysed by acetyl-CoA synthetase: AADH33_08415, acs (AADH33_11820); propionyl-CoA synthetase: AADH33_07725.
- Propionyladenylate <=> Propanoate. ATP + Propanoate <=> Diphosphate + Propionyladenylate (R01354, EC 6.2.1.1, 6.2.1.17). Catalysed by acetyl-CoA synthetase: AADH33_08415, acs; propionyl-CoA synthetase: AADH33_07725.
- Propanoyl phosphate <=> Propanoyl-CoA. Propanoyl-CoA + Orthophosphate <=> Propanoyl phosphate + CoA (R00921, EC 2.3.1.8). Catalysed by phosphate acetyltransferase: pta (AADH33_11750).
- Enzyme N6-(dihydrolipoyl)lysine => Enzyme N6-(lipoyl)lysine. Enzyme N6-(dihydrolipoyl)lysine + NAD+ <=> Enzyme N6-(lipoyl)lysine + NADH + H+ (R07618, EC 1.8.1.4). Catalysed by dihydrolipoyl dehydrogenase: AADH33_08795, lpdA (AADH33_12335).
- Propanoate <=> Propanoyl phosphate. ATP + Propanoate <=> ADP + Propanoyl phosphate (R01353, EC 2.7.2.1). Catalysed by acetate kinase: AADH33_11745.
- beta-Alanine <=> 3-Oxopropanoate. beta-Alanine + 2-Oxoglutarate <=> 3-Oxopropanoate + L-Glutamate (R00908, EC 2.6.1.19). Catalysed by 4-aminobutyrate aminotransferase / (S)-3-amino-2-methylpropionate transaminase / 5-aminovalerate transaminase: gabT (AADH33_08565).
- Acetyl-CoA => Malonyl-CoA. ATP + Acetyl-CoA + HCO3- <=> ADP + Orthophosphate + Malonyl-CoA (R00742, EC 6.4.1.2). Catalysed by acetyl-CoA carboxylase, biotin carboxylase subunit: accC (AADH33_06005); acetyl-CoA carboxylase carboxyl transferase subunit alpha: AADH33_12000; acetyl-CoA carboxylase carboxyl transferase subunit beta: accD (AADH33_10270); acetyl-CoA carboxylase biotin carboxyl carrier protein: accB (AADH33_06010).
- (S)-Methylmalonate semialdehyde => Propanoyl-CoA. (S)-Methylmalonate semialdehyde + CoA + NAD+ <=> Propanoyl-CoA + CO2 + NADH + H+ (R00935, EC 1.2.1.27). Catalysed by malonate-semialdehyde dehydrogenase (acetylating) / methylmalonate-semialdehyde dehydrogenase: AADH33_07720.
- Succinate <=> Succinyl-CoA. ATP + Succinate + CoA <=> ADP + Orthophosphate + Succinyl-CoA (R00405, EC 6.2.1.5). Catalysed by succinyl-CoA synthetase alpha subunit: sucD (AADH33_12325); succinyl-CoA synthetase beta subunit: sucC (AADH33_12330).
- Methylglyoxal => Hydroxyacetone. Methylglyoxal + NADPH + H+ <=> Hydroxyacetone + NADP+ (R02528, EC 1.1.1.-). Catalysed by NADP-dependent alcohol dehydrogenase: AADH33_07770.

## Modules complete in this genome
- Methylcitrate cycle (M00982)
